PWY-8086-GS in Faecalibacterium taiwanense
Subsystem of faecalibacterium_taiwanense (brovolia/bacmodel), a genome-scale metabolic model of Faecalibacterium taiwanense. It holds 10 reactions and 3 genes.

1. (S)-malate:NAD+ oxidoreductase, EC 1.1.1.37
   NAD + L-Malate <=> H+ + NADH + Oxaloacetate  (cytosol)

2. 3-(3,5-Diiodo-4-hydroxyphenyl)lactate:NAD+ oxidoreductase, EC 1.1.1.37
   NAD + 3-(3,5-Diiodo-4-hydroxyphenyl)lactate <=> H+ + NADH + 3,5-Diiodo-4-hydroxyphenylpyruvate  (cytosol)

3. methylmalonyl-CoA carboxy-lyase, EC 4.1.1.9
   H+ + L-methylmalonyl-CoA => CO2 + Propionyl-CoA  (cytosol)
   Genes: scaffold2_size492260_151 or scaffold3_size318724_37 or scaffold2_size492260_158

4. fumarate reductase, EC 1.3.5.1
   Fumarate + Menaquinol 8 => Succinate + Menaquinone 8  (cytosol)

5. fumarate reductase complex (i.e. FRD, involved in anaerobic respiration, repressed in aerobic respiration), EC 1.3.5.1
   Succinate + Ubiquinone-8 => Fumarate + Ubiquinol-8  (cytosol)

6. fumarate reductase, EC 1.3.5.1
   Fumarate + 2-Demethylmenaquinol 8 => Succinate + 2-Demethylmenaquinone 8  (cytosol)

7. Succinic dehydrogenase, EC 1.3.5.1
   Succinate + Ubiquinone-6 => Fumarate + Ubiquinol-6  (cytosol)

8. fumarate reductase, EC 1.3.5.1
   Fumarate + Menaquinol6 => Succinate + Menaquinone6  (cytosol)

9. succinate dehydrogenase (menaquinol 7:0 proton), EC 1.3.5.1
   Fumarate [cytosol] + mql7 [extracellular space] <=> Succinate [cytosol] + Menaquinone 7 [extracellular space]

10. succinate dehydrogenase (methylmenaquinol 7: 0proton), EC 1.3.5.1
   Fumarate [cytosol] + methymenaquinol 7 [extracellular space] => Succinate [cytosol] + methylmenaquinone 7 [extracellular space]

Genes: scaffold2_size492260_151, scaffold3_size318724_37, scaffold2_size492260_158